Galactose metabolism in an organism or community that the file does not name
Subsystem of SRR9219852.asm1 (Gibbons-Lab/2021_microbiome_course_data), a genome-scale metabolic model of an organism or community that the file does not name. It holds 4 reactions and 3 genes.
The model file names no subsystems; reactions are grouped by the subsystem or pathway that their identifiers have in BiGG, VMH, KEGG or MetaCyc, so a group may be only a fragment of its pathway.

1. Galactose-6-phosphate isomerase (GAL6PI)
   D-Galactose 6-phosphate <-> D-Tagatose 6-phosphate  (cytosol)
   Genes: k141_71_73
   MetaNetX MNXR99928

2. CT6PT
   CTP + D-Tagatose 6-phosphate -> CDP + H+ + D-Tagatose 1,6-biphosphate  (cytosol)
   Genes: k141_0_47

3. UT6PT
   D-Tagatose 6-phosphate + UTP -> H+ + D-Tagatose 1,6-biphosphate + UDP  (cytosol)
   Genes: k141_0_47

4. Galactose 1 phosphate uridylyltransferase (GALT), EC 2.7.7.10, 2.7.7.64
   Alpha-D-Galactose 1-phosphate + H+ + UTP <-> Diphosphate + UDPgalactose  (cytosol)
   Genes: k141_32_91
   Rhea 14209, 14210; KEGG R00502; MetaNetX MNXR100014

Genes: k141_0_47, k141_71_73, k141_32_91